Glycerophospholipid metabolism in Bacteroides thetaiotaomicron
Subsystem of Bacteroides_thetaiotaomicron_VPI-5482_SEED_model (Waschina/gapseqEval), a genome-scale metabolic model of Bacteroides thetaiotaomicron. It holds 8 reactions and 11 genes.
The model file names no subsystems; reactions are grouped by the subsystem or pathway that their identifiers have in BiGG, VMH, KEGG or MetaCyc, so a group may be only a fragment of its pathway.

reaction | equation | compartment | EC | gene rule | PMID
sn-Glycero-3-phosphocholine glycerophosphohydrolase | H2O + Glycerophosphocholine => H+ + Glycerol-3-phosphate + Choline | cytosol_0 | 3.1.4.2, 3.1.4.46 | fig|226186.12.peg.550 or fig|226186.12.peg.3222 or fig|226186.12.peg.441 or fig|226186.12.peg.4806 or fig|226186.12.peg.4805 or fig|226186.12.peg.193 | -
sn-Glycerol-3-phosphate:NADP+ 2-oxidoreductase | NADP + Glycerol-3-phosphate <=> NADPH + H+ + Glycerone-phosphate | cytosol_0 | 1.1.1.94 | fig|226186.12.peg.2185 or fig|226186.12.peg.2185 | -
sn-Glycerol-3-phosphate:NAD+ 2-oxidoreductase | NAD + Glycerol-3-phosphate <=> NADH + H+ + Glycerone-phosphate | cytosol_0 | 1.1.1.8, 1.1.1.94 | fig|226186.12.peg.2185 or fig|226186.12.peg.2185 | -
Acyl-CoA:glycerone-phosphate O-acyltransferase | Glycerone-phosphate + Acyl-CoA <=> CoA + Acylglycerone phosphate | cytosol_0 | 2.3.1.42 | fig|226186.12.peg.2474 | -
Phosphatidylcholine:sterol O-acyltransferase | Sterol + Lecithin <=> 2-Lysolecithin + Steryl ester | cytosol_0 | 2.3.1.43 | fig|226186.12.peg.1475 | -
CTP:ethanolamine-phosphate cytidylyltransferase | CTP + Phosphoethanolamine <=> PPi + CDPethanolamine | cytosol_0 | 2.7.7.14 | fig|226186.12.peg.2063 | -
sn-Glycero-3-phosphoethanolamine glycerophosphohydrolase | H2O + Glycerophosphoethanolamine => H+ + Glycerol-3-phosphate + Aminoethanol | cytosol_0 | 3.1.4.2, 3.1.4.46 | fig|226186.12.peg.193 or fig|226186.12.peg.4805 or fig|226186.12.peg.550 or fig|226186.12.peg.3222 or fig|226186.12.peg.441 or fig|226186.12.peg.4806 | -
ethanolamine ammonia lyase acetaldehyde forming | Aminoethanol => NH3 + Acetaldehyde | cytosol_0 | 4.3.1.7 | fig|226186.12.peg.3933 | -